One subsystem of Gut microbiome atlas model msp_0431, a genome-scale metabolic model of [Eubacterium] sp. CAG:274 (metagenomic species pangenome msp_0431): 39 reactions.
The model file names no subsystems; reactions are grouped by the subsystem or pathway that their identifiers have in BiGG, VMH, KEGG or MetaCyc, so a group may be only a fragment of its pathway.

- 2 5-Aminolevulinate → 2 H2O + H+ + Porphobilinogen in the cytosol. 5-Aminolevulinate hydro-lyase(adding 5-aminolevulinate and (EC 4.2.1.24), no gene assigned.
- H2O + 4 Porphobilinogen → 4 NH3 + Hydroxymethylbilane in the cytosol. Porphobilinogen ammonia-lyase (polymerizing) (EC 2.5.1.61, 4.3.1.8), no gene assigned.
- Hydroxymethylbilane ⇌ H2O + UroporphyrinogenIII in the cytosol. Hydroxymethylbilane hydro-lyase(cyclizing) (EC 4.2.1.75), no gene assigned.
- 2 S-Adenosyl-L-methionine + UroporphyrinogenIII ⇌ 2 S-Adenosyl-homocysteine + 2 H+ + Precorrin 2 in the cytosol. S-Adenosyl-L-methionine:uroporphyrin-III C-methyltransferase (EC 2.1.1.107), no gene assigned.
- S-Adenosyl-L-methionine + H+ + Precorrin 2 ⇌ S-Adenosyl-homocysteine + Precorrin 3A in the cytosol. S-Adenosyl-L-methionine:precorrin-4 C20-methyltransferase (EC 2.1.1.130), no gene assigned.
- 2 S-Adenosyl-L-methionine + Precorrin 6B ⇌ CO2 + 2 S-Adenosyl-homocysteine + 2 H+ + Precorrin 8 in the cytosol. S-Adenosyl-L-methionine:1-precorrin-6Y C5,15-methyltransferase (EC 2.1.1.132), no gene assigned.
- S-Adenosyl-L-methionine + Precorrin 3B ⇌ S-Adenosyl-homocysteine + 2 H+ + Precorrin 4 in the cytosol. S-Adenosyl-L-methionine:precorrin-3B C17-methyltransferase (EC 2.1.1.131), no gene assigned.
- S-Adenosyl-L-methionine + Precorrin 4 ⇌ S-Adenosyl-homocysteine + H+ + Precorrin 5 in the cytosol. S-adenosyl-L-methionine:precorrin-4 C11 methyltransferase (EC 2.1.1.133), no gene assigned.
- S-Adenosyl-L-methionine + Cobalt-precorrin 3 ⇌ S-Adenosyl-homocysteine + H+ + Cobalt-precorrin 4 in the cytosol. precorrin-3B C17-methyltransferase (EC 2.1.1.131), no gene assigned.
- S-Adenosyl-L-methionine + Cobalt-precorrin 4 ⇌ S-Adenosyl-homocysteine + Cobalt-precorrin 5 in the cytosol. cobalt-precorrin-4 methyltransferase (EC 2.1.1.133), no gene assigned.
- S-Adenosyl-homocysteine + H+ + Cobalt-precorrin 6 → S-Adenosyl-L-methionine + Cobalt-precorrin 5B in the cytosol. rxn07587 (EC 2.1.1.195), no gene assigned.
- 2 S-Adenosyl-L-methionine + CoproporphyrinogenIII ⇌ 2 CO2 + 2 L-Methionine + ProtoporphyrinogenIX + 2 5'-Deoxyadenosine in the cytosol. coproporphyrinogen-III:S-adenosyl-L-methionine (EC 1.3.99.22), no gene assigned.
- S-Adenosyl-L-methionine + Cobalt-precorrin 2 ⇌ S-Adenosyl-homocysteine + Cobalt-factor III in the cytosol. S-adenosyl-L-methionine:cobalt-factor-II C20-methyltransferase (EC 2.1.1.151), no gene assigned.
- H+ + Acetaldehyde + Cobalt-precorrin 5B → H2O + Cobalt-precorrin 5 in the cytosol. rxn07586 (EC 3.7.1.12), no gene assigned.
- 5-Aminolevulinate ⇌ L-Glutamate1-semialdehyde in the cytosol. (S)-4-Amino-5-oxopentanoate 4,5-aminomutase (EC 5.4.3.8), no gene assigned.
- NADPH + H+ + L-Glutamyl-tRNA-Glu ⇌ NADP + L-Glutamate1-semialdehyde + tRNA-Glu in the cytosol. L-glutamate-semialdehyde: NADP+ (EC 1.2.1.70), no gene assigned.
- ATP + L-Glutamate + H+ + tRNA-Glu → PPi + AMP + L-Glutamyl-tRNA-Glu in the cytosol. L-Glutamate:tRNA(Glu) ligase (AMP-forming) (EC 6.1.1.17, 6.1.1.24), no gene assigned.
- 2 H+ + Siroheme → Sirohydrochlorin + Fe2+ in the cytosol. S-Adenosyl-L-methionine:uroporphyrin-III C-methyltransferase (EC 4.99.1.4), no gene assigned.
- NADH + H+ + Sirohydrochlorin → NAD + Precorrin 2 in the cytosol. S-Adenosyl-L-methionine:uroporphyrin-III C-methyltransferase (EC 1.3.1.76, 2.1.1.107), no gene assigned.
- Protoporphyrin + Fe2+ → Heme + 2 H+ in the cytosol. Protoporphyrin ferro-lyase (EC 4.99.1.1), no gene assigned.
- Nicotinate ribonucleotide + Dimethylbenzimidazole ⇌ H+ + Niacin + alpha-Ribazole 5'-phosphate in the cytosol. Nicotinate-nucleotide:dimethylbenzimidazole (EC 2.4.2.21), no gene assigned.
- H2O + alpha-Ribazole 5'-phosphate → Phosphate + H+ + alpha-Ribazole in the cytosol. alpha-ribazole 5-phosphate phosphatase (EC 3.1.3.73), no gene assigned.
- alpha-Ribazole + Adenosylcobinamide-GDP ⇌ GMP + Calomide in the cytosol. Adenosylcobalamin 5'-phosphate synthase (EC 2.7.8.26), no gene assigned.
- ATP + Cbl ⇌ Calomide + Triphosphate in the cytosol. cob(I)alamin adenosyltransferase (EC 2.5.1.17), no gene assigned.
- Triphosphate + Adenosyl cobyrinate diamide → ATP + Cob(I)yrinate diamide in the cytosol. ATP:cob(I)yrinic acid-a,c-diamide Cobeta-adenosyltransferase (EC 2.5.1.17), no gene assigned.
- Triphosphate + Adenosyl cobinamide → ATP + Cobinamide in the cytosol. ATP:cobinamide Cobeta-adenosyltransferase (EC 2.5.1.17), no gene assigned.
- NADP + Precorrin 6B ⇌ NADPH + H+ + Precorrin 6A in the cytosol. precorrin-6Y:NADP+ oxidoreductase (EC 1.3.1.54), no gene assigned.
- 4 H2O + 4 ATP + 4 L-Glutamine + Adenosyl cobyrinate diamide ⇌ 4 ADP + 4 Phosphate + 4 L-Glutamate + 4 H+ + Adenosylcobyric acid in the cytosol. adenosylcobyric acid synthase (glutamine-hydrolysing) (EC 6.3.5.10), no gene assigned.
- 2 H2O + 2 ATP + 2 L-Glutamine + Hydrogenobyrinate ⇌ 2 ADP + 2 Phosphate + 2 L-Glutamate + 2 H+ + Hydrogenobyrinate diamide in the cytosol. rxn06887 (EC 6.3.5.9), no gene assigned.
- 2 H2O + 2 ATP + 2 L-Glutamine + Cobyrinate ⇌ 2 ADP + 2 Phosphate + 2 L-Glutamate + 2 H+ + Cob(II)yrinate diamide in the cytosol. rxn06979 (EC 6.3.1.-), no gene assigned.
- H2O + ATP + Co2+ + Hydrogenobyrinate diamide ⇌ ADP + Phosphate + 2 H+ + Cob(II)yrinate diamide in the cytosol. cobaltochelatase (EC 6.6.1.2), no gene assigned.
- ATP + (R)-1-Aminopropan-2-yl phosphate + Adenosylcobyric acid ⇌ ADP + Phosphate + 2 H+ + Adenosyl cobinamide phosphate in the cytosol. adenosylcobyric acid:(R)-1-aminopropan-2-yl phosphate ligase (EC 6.3.1.10), no gene assigned.
- ADP + H+ + Adenosyl cobinamide phosphate → ATP + Adenosyl cobinamide in the cytosol. Adenosyl cobinamide kinase (EC 2.7.1.156), no gene assigned.
- ADP + Phosphate + H+ + Adenosyl cobinamide → ATP + 1-Aminopropan-2-ol + Adenosylcobyric acid in the cytosol. adenosylcobyric acid:(R)-1-aminopropan-2-ol ligase (ADP-forming) (EC 6.3.1.10), no gene assigned.
- GTP + H+ + Adenosyl cobinamide phosphate ⇌ PPi + Adenosylcobinamide-GDP in the cytosol. Adenosyl cobinamide phosphate guanyltransferase (EC 2.7.7.62), no gene assigned.
- GDP + H+ + Adenosyl cobinamide phosphate → GTP + Adenosyl cobinamide in the cytosol. rxn04413 (EC 2.7.1.156), no gene assigned.
- Cobalt-precorrin 2 → 2 H+ + Co2+ + Sirohydrochlorin in the cytosol. sirohydrochlorin cobalt-lyase (EC 4.99.1.3), no gene assigned.
- NADPH + H+ + Cobalt-precorrin 6 ⇌ NADP + Cobalt-precorrin 6B in the cytosol. precorrin-6A reductase (EC 1.3.1.54), no gene assigned.
- H+ + L-Threonine phosphate → CO2 + (R)-1-Aminopropan-2-yl phosphate in the cytosol. L-threonine-O-3-phosphate carboxy-lyase (EC 4.1.1.81), no gene assigned.

Subsystem: Porphyrin and chlorophyll metabolism